AGORA2 Clostridium papyrosolvens C7: Pyrimidine synthesis
Organism: Clostridium papyrosolvens C7
11 reactions and 18 genes.

reaction | equation | compartment | EC | gene rule | PMID
CBPS: Carbamoyl-Phosphate Synthase (Glutamine-Hydrolysing) | 2 ATP + L-glutamine + H2O + Bicarbonate → 2 ADP + Carbamoyl phosphate + L-glutamate + 2 H+ + phosphate | cytosol | 6.3.5.5 | (L323_RS28490 or L323_RS39245) and (L323_RS39250 or L323_RS28485) | -
ASPCT: aspartate carbamoyltransferase | L-aspartate + Carbamoyl phosphate → N-Carbamoyl-L-aspartate + H+ + phosphate | cytosol | 2.1.3.2 | L323_RS28505 | -
DHORTS: Dihydroorotase | (S)-dihydroorotate + H2O ⇌ N-Carbamoyl-L-aspartate + H+ | cytosol | 3.5.2.3 | L323_RS28500 | -
CTPS2: CTP Synthase (Glutamine) | ATP + L-glutamine + H2O + UTP → ADP + CTP + L-glutamate + 2 H+ + phosphate | cytosol | 6.3.4.2 | L323_RS24325 | -
DHORD2: dihydoorotic acid dehydrogenase (quinone8) | (S)-dihydroorotate + Ubiquinone-8 → Orotate + Ubiquinol-8 | cytosol | 1.3.5.2 | L323_RS28480 and L323_RS28475 | -
DHORD5: dihydroorotic acid (menaquinone-8) | (S)-dihydroorotate + Menaquinone 8 → Menaquinol 8 + Orotate | cytosol | 1.3.5.2 | L323_RS28475 and L323_RS28480 | -
OMPDC: Orotidine-5-Phosphate Decarboxylase | H+ + Orotidine 5-phosphate → CO2 + UMP | cytosol | 4.1.1.23 | L323_RS28495 | -
URIK1: Uridine Kinase (ATP:Uridine) | ATP + Uridine → ADP + H+ + UMP | cytosol | 2.7.1.213, 2.7.1.48 | L323_RS36985 | -
URIK2: uridine kinase (GTP:Uridine) | GTP + Uridine → GDP + H+ + UMP | cytosol | 2.7.1.48 | L323_RS36985 | -
URIK3: uridine kinase (ITP:Uridine) | ITP(3-) + Uridine → H+ + IDP(3-) + UMP | cytosol | 2.7.1.48 | L323_RS36985 | -
YUMPS: yUMP synthetase | alpha-D-Ribose 5-phosphate + uracil ⇌ H2O + Pseudouridine 5-phosphate | cytosol | 4.2.1.70 | (L323_RS38180 and (L323_RS35970 or L323_RS35080)) or (L323_RS24030 and L323_RS26680 and unknown genes and L323_RS22720 and L323_RS28515) | -

Genes: L323_RS28505, L323_RS28490, L323_RS39245, L323_RS39250, L323_RS28485, L323_RS24325, L323_RS28480, L323_RS28475, L323_RS28500, L323_RS28495, L323_RS36985, L323_RS38180, L323_RS35970, L323_RS35080, L323_RS24030, L323_RS26680, L323_RS22720, L323_RS28515